A KEGG organism pathway
Organism: Augochlora pura (Eukaryotes > Animals > Insects > Hymenoptera)
Genes are placed on KEGG's reference pathway by orthology. The organism may not use every step.
Only part of this genome's gene assignments is listed here.

Reaction sequence 1 (genes listed for only part of it):
(1) Oxaloacetate + Acetyl-CoA => Citrate. Reaction R00351.
(2) Citrate => Isocitrate. Reaction R01325 then R01900 or R01324.
(3) Isocitrate => 2-Oxoglutarate. Isocitrate + NADP+ <=> Oxalosuccinate + NADPH + H+ (R01899, EC 1.1.1.42). Catalysed by isocitrate dehydrogenase: Idh (144474680). Then: Oxalosuccinate <=> 2-Oxoglutarate + CO2 (R00268, EC 1.1.1.42). Catalysed by isocitrate dehydrogenase: Idh. Alternatively: Isocitrate + NADP+ <=> 2-Oxoglutarate + CO2 + NADPH + H+ (R00267, EC 1.1.1.42). Catalysed by isocitrate dehydrogenase: Idh. Alternatively: Isocitrate + NAD+ <=> 2-Oxoglutarate + CO2 + NADH + H+ (R00709, EC 1.1.1.41). Catalysed by isocitrate dehydrogenase (NAD+): Idh3b (144476182), Idh3g (144477222), Idh3a (144478523).

Further reactions:
* 2-Oxoglutarate => Succinyl-CoA. 2-Oxoglutarate + CoA + NAD+ <=> Succinyl-CoA + CO2 + NADH + H+ (R08549, EC 1.2.1.105). Catalysed by 2-oxoglutarate dehydrogenase E1 component: Nc73ef (144471815); dihydrolipoyl dehydrogenase: 144476989.
* 2-Oxoadipate => Glutaryl-CoA. 2-Oxoadipate + CoA + NAD+ <=> Glutaryl-CoA + CO2 + NADH + H+ (R01933, EC 1.2.1.-). Catalysed by dihydrolipoyl dehydrogenase: 144476989.
* Pyruvate => Acetyl-CoA. Pyruvate + CoA + NAD+ <=> Acetyl-CoA + CO2 + NADH + H+ (R00209, EC 1.2.1.104). Catalysed by pyruvate dehydrogenase E1 component subunit beta: Pdhb (144475760); dihydrolipoyl dehydrogenase: 144476989.
* 3-Methyl-2-oxobutanoic acid => 2-Methylpropanoyl-CoA. 3-Methyl-2-oxobutanoic acid + CoA + NAD+ <=> 2-Methylpropanoyl-CoA + CO2 + NADH + H+ (R01210, EC 1.2.1.25). Catalysed by dihydrolipoyl dehydrogenase: 144476989.
* (S)-3-Methyl-2-oxopentanoic acid => (S)-2-Methylbutanoyl-CoA. (S)-3-Methyl-2-oxopentanoic acid + CoA + NAD+ <=> (S)-2-Methylbutanoyl-CoA + CO2 + NADH + H+ (R03171, EC 1.2.1.25). Catalysed by dihydrolipoyl dehydrogenase: 144476989.
* 4-Methyl-2-oxopentanoate => 3-Methylbutanoyl-CoA. 4-Methyl-2-oxopentanoate + CoA + NAD+ <=> 3-Methylbutanoyl-CoA + CO2 + NADH + H+ (R01651, EC 1.2.1.25). Catalysed by dihydrolipoyl dehydrogenase: 144476989.

Name of this pathway: 2-Oxocarboxylic acid metabolism - Augochlora pura
KEGG pathway apur01210
Class: Pathway map

Modules complete in this genome:
* Citrate cycle, first carbon oxidation, oxaloacetate => 2-oxoglutarate (M00010)
